# Mismatch repair - Exiguobacterium sp. Helios
KEGG pathway exh03430
Organism: Exiguobacterium sp. Helios (Prokaryotes > Bacteria > Bacilli > Exiguobacterium)
The steps and any description are KEGG's general ones. This genome's genes are matched to them by orthology.
Only part of this genome's gene assignments is listed here.
Class: Genetic Information Processing > Replication and repair

DNA mismatch repair (MMR) is a highly conserved biological pathway that plays a key role in maintaining genomic stability. MMR corrects DNA mismatches generated during DNA replication, thereby preventing mutations from becoming permanent in dividing cells. MMR also suppresses homologous recombination and was recently shown to play a role in DNA damage signaling. Defects in MMR are associated with genome-wide instability, predisposition to certain types of cancer including HNPCC, resistance to certain chemotherapeutic agents, and abnormalities in meiosis and sterility in mammalian systems. The Escherichia coli MMR pathway has been extensively studied and is well characterized. In E. coli, the mismatch-activated MutS-MutL-ATP complex licenses MutH to incise the nearest unmethylated GATC sequence. UvrD and an exonuclease generate a gap. This gap is filled by pol III and DNA ligase. The GATC sites are then methylated by Dam. Several human MMR proteins have been identified based on their homology to E. coli MMR proteins. These include human homologs of MutS and MutL. Although E. coli MutS and MutL proteins are homodimers, human MutS and MutL homologs are heterodimers. The role of hemimethylated dGATC sites as a signal for strand discrimination is not conserved from E. coli to human. Human MMR is presumed to be nick-directed in vivo, and is thought to discriminate daughter and template strands using a strand-specific nick.

## Genes
ligA (HNY42_03830): DNA ligase (NAD+) [K01972; EC 6.5.1.2]
dnaN (HNY42_01290): DNA polymerase III subunit beta [K02338; EC 2.7.7.7]
holA (HNY42_05450): DNA polymerase III subunit delta [K02340; EC 2.7.7.7]
dnaX (HNY42_01405): DNA polymerase III subunit gamma/tau [K02343; EC 2.7.7.7]
ssb (HNY42_01215): single-strand DNA-binding protein [K03111]
mutS (HNY42_06780): DNA mismatch repair protein MutS [K03555]
mutL (HNY42_06785): DNA mismatch repair protein MutL [K03572]
HNY42_06095: exodeoxyribonuclease VII large subunit [K03601; EC 3.1.11.6]
xseB (HNY42_06100): exodeoxyribonuclease VII small subunit [K03602; EC 3.1.11.6]
recJ (HNY42_12240): single-stranded-DNA-specific exonuclease [K07462; EC 3.1.-.-]
